rFASTCORMICS_Mouse_brain (BaloniLab/iMiceBrain): Transport, mitochondrial (part 1 of 2)
Organism: Mus musculus
228 reactions and 45 genes.

1. 7-glutamyl-10FTHF transport, mitochondrial
   10-Formyltetrahydrofolate-[Glu](7) [mitochondrion] => 10-Formyltetrahydrofolate-[Glu](7) [cytoplasm]

2. 3-amino-isobutyrate transport, mitochondrial
   (S)-3-Aminoisobutyric Acid [mitochondrion] => (S)-3-Aminoisobutyric Acid [cytoplasm]
   Genes: Abat

3. 4 aminobutanoate mitochondrial transport via diffusion
   4-Aminobutanoate [cytoplasm] <=> 4-Aminobutanoate [mitochondrion]

4. 4-methyl-2-oxopentanoate mitochondrial transport  via proton symport
   H+ [cytoplasm] + 4-Methyl-2-Oxopentanoate [cytoplasm] => H+ [mitochondrion] + 4-Methyl-2-Oxopentanoate [mitochondrion]

5. 4-methylpentanal transport (mitochondria)
   4-Methylpentanal [cytoplasm] <=> 4-Methylpentanal [mitochondrion]

6. 7-glutamyl-DHF transport,m mitochondrial
   Heptaglutamyl Folate (Dhf) [mitochondrion] => Heptaglutamyl Folate (Dhf) [cytoplasm]

7. 7-glutamyl-THF transport,m mitochondrial
   Heptaglutamyl Folate (Thf) [mitochondrion] => Heptaglutamyl Folate (Thf) [cytoplasm]

8. Aminoacetone transport (mitochondrial)
   Ammonioacetone [mitochondrion] => Ammonioacetone [cytoplasm]

9. Acetoacetate mitochondrial transport via H+ symport
   H+ [cytoplasm] + Acetoacetate [cytoplasm] <=> H+ [mitochondrion] + Acetoacetate [mitochondrion]
   Genes: Slc16a1

10. Acetaldehyde mitochondrial diffusion
   Acetaldehyde [mitochondrion] <=> Acetaldehyde [cytoplasm]

11. O acetylcarnintine transport into mitochondria via diffusion
   O-Acetylcarnitine [cytoplasm] <=> O-Acetylcarnitine [mitochondrion]
   Genes: Slc25a20

12. Carnithine acetylcarnithine carrier  mitochondrial
   O-Acetylcarnitine [cytoplasm] + L-Carnitine [mitochondrion] <=> O-Acetylcarnitine [mitochondrion] + L-Carnitine [cytoplasm]
   Genes: Slc25a20

13. L carnitine transport out of mitochondria via diffusion
   L-Carnitine [mitochondrion] <=> L-Carnitine [cytoplasm]
   Genes: Slc25a20

14. Facilitated Diffusion
   L-Carnitine [cytoplasm] + Malonyl-Carnitin [mitochondrion] <=> L-Carnitine [mitochondrion] + Malonyl-Carnitin [cytoplasm]

15. Mitochondrial Carrier (Mc) Tcdb:2.A.29.8.3
   L-Carnitine [mitochondrion] + Octanoyl Carnitine [cytoplasm] <=> L-Carnitine [cytoplasm] + Octanoyl Carnitine [mitochondrion]
   Genes: Slc25a20

16. Facilitated diffusion
   L-Carnitine [cytoplasm] + C20:4 Carnitine [peroxisome] => C20:4 Carnitine [cytoplasm] + L-Carnitine [peroxisome]

17. HMR 2757
   L-Carnitine [cytoplasm] + C20:4 Carnitine [mitochondrion] <=> L-Carnitine [mitochondrion] + C20:4 Carnitine [cytoplasm]
   Genes: Slc22a19 or Slc22a30 or Slc22a26 or Slc22a28 or Slc22a27 or Slc22a29 or Slc22a1 or Slc25a20 or Slc25a29 or Slc22a4

18. Hexadecanoyl-l-carnitine:carnitine antiport (Cytosol to mitochondira)
   L-Carnitine [mitochondrion] + L-Palmitoylcarnitine [cytoplasm] <=> L-Carnitine [cytoplasm] + L-Palmitoylcarnitine [mitochondrion]
   Genes: Slc25a20

19. (9Z)-octadecenoyl-l-carnitine:carnitine antiport (Cytosol to mitochondira)
   L-Carnitine [mitochondrion] + L-Oleoylcarnitine [cytoplasm] <=> L-Carnitine [cytoplasm] + L-Oleoylcarnitine [mitochondrion]
   Genes: Slc25a20

20. Mitochondrial Carrier (Mc) Tcdb:2.A.29.8.3
   L-Carnitine [mitochondrion] + O-Propanoylcarnitine [cytoplasm] <=> L-Carnitine [cytoplasm] + O-Propanoylcarnitine [mitochondrion]
   Genes: Slc25a20

21. Mitochondrial Carrier (Mc) Tcdb:2.A.29.8.3
   L-Carnitine [mitochondrion] + Butyryl Carnitine [cytoplasm] <=> L-Carnitine [cytoplasm] + Butyryl Carnitine [mitochondrion]
   Genes: Slc25a20

22. Transport of bytyrylcarnitine into mitochondrial matrix
   Butyryl Carnitine [cytoplasm] <=> Butyryl Carnitine [mitochondrion]
   Genes: Slc25a20

23. Transport of Hexadecenoate (N-C16:1) via Carnitine Antiport, Mitochondrial
   L-Carnitine [mitochondrion] + Hexadecenoate (N-C16:1) [cytoplasm] <=> L-Carnitine [cytoplasm] + Hexadecenoate (N-C16:1) [mitochondrion]

24. HMR 2603
   L-Carnitine [cytoplasm] + Dodecanoylcarnitine [mitochondrion] <=> L-Carnitine [mitochondrion] + Dodecanoylcarnitine [cytoplasm]
   Genes: Slc22a19 or Slc22a30 or Slc22a26 or Slc22a28 or Slc22a27 or Slc22a29 or Slc22a1 or Slc25a20 or Slc25a29 or Slc22a4

25. Carnitine O-Acetyltransferase
   CoA + Dodecanoylcarnitine <=> L-Carnitine + Lauroyl Coenzyme A  (mitochondrion)
   Genes: Crat or Cpt2

26. HMR 2609
   L-Carnitine [cytoplasm] + Tetradecanoylcarnitine [mitochondrion] <=> L-Carnitine [mitochondrion] + Tetradecanoylcarnitine [cytoplasm]
   Genes: Slc22a19 or Slc22a30 or Slc22a26 or Slc22a28 or Slc22a27 or Slc22a29 or Slc22a1 or Slc25a20 or Slc25a29 or Slc22a4

27. Carnitine O-Acetyltransferase
   CoA + Tetradecanoylcarnitine <=> L-Carnitine + Myristoyl Coenzyme A  (mitochondrion)
   Genes: Crat or Cpt2

28. Tetradecanoyl-l-carnitine:carnitine antiport (Cytosol to mitochondira)
   L-Carnitine [mitochondrion] + Tetradecenoylcarnitine(5) [cytoplasm] <=> L-Carnitine [cytoplasm] + Tetradecenoylcarnitine(5) [mitochondrion]
   Genes: Slc22a19 or Slc22a30 or Slc22a26 or Slc22a28 or Slc22a27 or Slc22a29 or Slc22a1 or Slc25a20 or Slc25a29 or Slc22a4

29. HMR 2621
   L-Carnitine [cytoplasm] + Tetradecenoylcarnitine(9) [mitochondrion] <=> L-Carnitine [mitochondrion] + Tetradecenoylcarnitine(9) [cytoplasm]
   Genes: Slc22a19 or Slc22a30 or Slc22a26 or Slc22a28 or Slc22a27 or Slc22a29 or Slc22a1 or Slc25a20 or Slc25a29 or Slc22a4

30. Carnitine O-Acetyltransferase
   2 H+ + L-Carnitine + 9E-Tetradecenoyl Coenzyme A <=> CoA + Tetradecenoylcarnitine(5)  (mitochondrion)
   Genes: Crat or Cpt2

31. Carnitine O-Acetyltransferase
   L-Carnitine + 5Z-Tetradecenoyl Coenzyme A <=> CoA + Tetradecenoylcarnitine(9)  (mitochondrion)
   Genes: Crat or Cpt2

32. HMR 2624
   L-Carnitine [cytoplasm] + Pentadecanoylcarnitine [mitochondrion] <=> L-Carnitine [mitochondrion] + Pentadecanoylcarnitine [cytoplasm]
   Genes: Slc22a19 or Slc22a30 or Slc22a26 or Slc22a28 or Slc22a27 or Slc22a29 or Slc22a1 or Slc25a20 or Slc25a29 or Slc22a4

33. HMR 2634
   L-Carnitine [cytoplasm] + Trans-Hexadec-2-Enoyl Carnitine [mitochondrion] <=> L-Carnitine [mitochondrion] + Trans-Hexadec-2-Enoyl Carnitine [cytoplasm]
   Genes: Slc22a19 or Slc22a30 or Slc22a26 or Slc22a28 or Slc22a27 or Slc22a29 or Slc22a1 or Slc25a20 or Slc25a29 or Slc22a4

34. Carnitine O-Acetyltransferase
   L-Carnitine + 7Z-Hexadecenoyl Coenzyme A <=> CoA + Trans-Hexadec-2-Enoyl Carnitine  (mitochondrion)
   Genes: Crat or Cpt2

35. HMR 2644
   L-Carnitine [cytoplasm] + Heptadecanoylcarnitine [mitochondrion] <=> L-Carnitine [mitochondrion] + Heptadecanoylcarnitine [cytoplasm]
   Genes: Slc22a19 or Slc22a30 or Slc22a26 or Slc22a28 or Slc22a27 or Slc22a29 or Slc22a1 or Slc25a20 or Slc25a29 or Slc22a4

36. HMR 2649
   L-Carnitine [cytoplasm] + Heptadecenoylcarnitine(7) [mitochondrion] <=> L-Carnitine [mitochondrion] + Heptadecenoylcarnitine(7) [cytoplasm]
   Genes: Slc22a19 or Slc22a30 or Slc22a26 or Slc22a28 or Slc22a27 or Slc22a29 or Slc22a1 or Slc25a20 or Slc25a29 or Slc22a4

37. Carnitine O-Acetyltransferase
   L-Carnitine + 10Z-Heptadecenoyl Coenzyme A <=> CoA + Heptadecenoylcarnitine(7)  (mitochondrion)
   Genes: Crat or Cpt2

38. HMR 2652
   L-Carnitine [cytoplasm] + Heptadecenoylcarnitine(8) [mitochondrion] <=> L-Carnitine [mitochondrion] + Heptadecenoylcarnitine(8) [cytoplasm]
   Genes: Slc22a19 or Slc22a30 or Slc22a26 or Slc22a28 or Slc22a27 or Slc22a29 or Slc22a1 or Slc25a20 or Slc25a29 or Slc22a4

39. Carnitine O-Acetyltransferase
   L-Carnitine + 9Z-Heptadecenoyl Coenzyme A <=> CoA + Heptadecenoylcarnitine(8)  (mitochondrion)
   Genes: Crat or Cpt2

40. Octadecanoyl-l-carnitine:carnitine antiport (Cytosol to mitochondira)
   L-Carnitine [mitochondrion] + O-Octadecanoyl-R-Carnitine [cytoplasm] <=> L-Carnitine [cytoplasm] + O-Octadecanoyl-R-Carnitine [mitochondrion]
   Genes: Slc22a19 or Slc22a30 or Slc22a26 or Slc22a28 or Slc22a27 or Slc22a29 or Slc22a1 or Slc25a20 or Slc25a29 or Slc22a4

41. HMR 2661
   L-Carnitine [cytoplasm] + Octadecenoylcarnitine(7) [mitochondrion] <=> L-Carnitine [mitochondrion] + Octadecenoylcarnitine(7) [cytoplasm]
   Genes: Slc22a19 or Slc22a30 or Slc22a26 or Slc22a28 or Slc22a27 or Slc22a29 or Slc22a1 or Slc25a20 or Slc25a29 or Slc22a4

42. Carnitine O-Acetyltransferase
   L-Carnitine + 13Z-Octadecenoyl Coenzyme A <=> CoA + L-Oleoylcarnitine  (mitochondrion)
   Genes: Crat or Cpt2

43. Carnitine transferase
   CoA + Octadecenoylcarnitine(7) <=> L-Carnitine + 11Z-Octadecenoyl Coenzyme A  (mitochondrion)
   Genes: Crat or Cpt2

44. HMR 2667
   L-Carnitine [mitochondrion] + Elaidic carnitine [cytoplasm] <=> L-Carnitine [cytoplasm] + Elaidic carnitine [mitochondrion]
   Genes: Slc22a19 or Slc22a30 or Slc22a26 or Slc22a28 or Slc22a27 or Slc22a29 or Slc22a1 or Slc25a20 or Slc25a29 or Slc22a4

45. HMR 2670
   L-Carnitine [cytoplasm] + Octadecenoylcarnitine(11) [mitochondrion] <=> L-Carnitine [mitochondrion] + Octadecenoylcarnitine(11) [cytoplasm]
   Genes: Slc22a19 or Slc22a30 or Slc22a26 or Slc22a28 or Slc22a27 or Slc22a29 or Slc22a1 or Slc25a20 or Slc25a29 or Slc22a4

46. Carnitine O-Acetyltransferase
   L-Carnitine + 9E-Octadecenoic Acid <=> CoA + Elaidic carnitine  (mitochondrion)
   Genes: Crat or Cpt2

47. Carnitine O-Acetyltransferase
   L-Carnitine + 7Z-Octadecenoyl Coenzyme A <=> CoA + Octadecenoylcarnitine(11)  (mitochondrion)
   Genes: Crat or Cpt2

48. HMR 2673
   L-Carnitine [mitochondrion] + 6Z,9Z-Octadecadienoylcarnitine [cytoplasm] <=> L-Carnitine [cytoplasm] + 6Z,9Z-Octadecadienoylcarnitine [mitochondrion]
   Genes: Slc22a19 or Slc22a30 or Slc22a26 or Slc22a28 or Slc22a27 or Slc22a29 or Slc22a1 or Slc25a20 or Slc25a29 or Slc22a4

49. HMR 2676
   L-Carnitine [cytoplasm] + Nonadecanoylcarnitine [mitochondrion] <=> L-Carnitine [mitochondrion] + Nonadecanoylcarnitine [cytoplasm]
   Genes: Slc22a19 or Slc22a30 or Slc22a26 or Slc22a28 or Slc22a27 or Slc22a29 or Slc22a1 or Slc25a20 or Slc25a29 or Slc22a4

50. Carnitine O-Acetyltransferase
   CoA + Nonadecanoylcarnitine <=> L-Carnitine + Nonadecanoyl Coenzyme A  (mitochondrion)
   Genes: Crat or Cpt2

51. HMR 2679
   L-Carnitine [cytoplasm] + Eicosanoylcarnitine [mitochondrion] <=> L-Carnitine [mitochondrion] + Eicosanoylcarnitine [cytoplasm]
   Genes: Slc22a19 or Slc22a30 or Slc22a26 or Slc22a28 or Slc22a27 or Slc22a29 or Slc22a1 or Slc25a20 or Slc25a29 or Slc22a4

52. HMR 2682
   L-Carnitine [cytoplasm] + Eicosenoylcarnitine(7) [mitochondrion] <=> L-Carnitine [mitochondrion] + Eicosenoylcarnitine(7) [cytoplasm]
   Genes: Slc22a19 or Slc22a30 or Slc22a26 or Slc22a28 or Slc22a27 or Slc22a29 or Slc22a1 or Slc25a20 or Slc25a29 or Slc22a4

53. Carnitine O-Acetyltransferase
   L-Carnitine + 13Z-Eicosenoyl Coenzyme A <=> CoA + Eicosenoylcarnitine(7)  (mitochondrion)
   Genes: Crat or Cpt2

54. HMR 2685
   L-Carnitine [cytoplasm] + Eicosenoylcarnitine(9) [mitochondrion] <=> L-Carnitine [mitochondrion] + Eicosenoylcarnitine(9) [cytoplasm]
   Genes: Slc22a19 or Slc22a30 or Slc22a26 or Slc22a28 or Slc22a27 or Slc22a29 or Slc22a1 or Slc25a20 or Slc25a29 or Slc22a4

55. Carnitine O-Acetyltransferase
   L-Carnitine + 11Z-Eicosenoyl Coenzyme A <=> CoA + Eicosenoylcarnitine(9)  (mitochondrion)
   Genes: Crat or Cpt2

56. HMR 2688
   L-Carnitine [cytoplasm] + Eicosenoylcarnitine(11) [mitochondrion] <=> L-Carnitine [mitochondrion] + Eicosenoylcarnitine(11) [cytoplasm]
   Genes: Slc22a19 or Slc22a30 or Slc22a26 or Slc22a28 or Slc22a27 or Slc22a29 or Slc22a1 or Slc25a20 or Slc25a29 or Slc22a4

57. Carnitine O-Acetyltransferase
   L-Carnitine + 9Z-Eicosenoyl Coenzyme A <=> CoA + Eicosenoylcarnitine(11)  (mitochondrion)
   Genes: Crat or Cpt2

58. HMR 2691
   L-Carnitine [mitochondrion] + 8Z,11Z-Eicosadienoylcarnitine [cytoplasm] <=> L-Carnitine [cytoplasm] + 8Z,11Z-Eicosadienoylcarnitine [mitochondrion]
   Genes: Slc22a19 or Slc22a30 or Slc22a26 or Slc22a28 or Slc22a27 or Slc22a29 or Slc22a1 or Slc25a20 or Slc25a29 or Slc22a4

59. Carnitine O-Acetyltransferase
   L-Carnitine + 8Z,11Z-Eicosadienoyl Coenzyme A <=> CoA + 8Z,11Z-Eicosadienoylcarnitine  (mitochondrion)
   Genes: Crat or Cpt2

60. HMR 2695
   L-Carnitine [mitochondrion] + 5Z,8Z,11Z-Eicosatrienoylcarnitine [cytoplasm] <=> L-Carnitine [cytoplasm] + 5Z,8Z,11Z-Eicosatrienoylcarnitine [mitochondrion]
   Genes: Slc22a19 or Slc22a30 or Slc22a26 or Slc22a28 or Slc22a27 or Slc22a29 or Slc22a1 or Slc25a20 or Slc25a29 or Slc22a4

61. Carnitine O-Acetyltransferase
   L-Carnitine + 5Z,8Z,11Z-Eicosatrienoyl Coenzyme A <=> CoA + 5Z,8Z,11Z-Eicosatrienoylcarnitine  (mitochondrion)
   Genes: Crat or Cpt2

62. HMR 2700
   L-Carnitine [cytoplasm] + Heneicosanoylcarnitine [mitochondrion] <=> L-Carnitine [mitochondrion] + Heneicosanoylcarnitine [cytoplasm]
   Genes: Slc22a19 or Slc22a30 or Slc22a26 or Slc22a28 or Slc22a27 or Slc22a29 or Slc22a1 or Slc25a20 or Slc25a29 or Slc22a4

63. Carnitine O-Acetyltransferase
   CoA + Heneicosanoylcarnitine <=> L-Carnitine + Heneicosanoyl Coenzyme A  (mitochondrion)
   Genes: Crat or Cpt2

64. HMR 2703
   L-Carnitine [cytoplasm] + Docosanoylcarnitine [mitochondrion] <=> L-Carnitine [mitochondrion] + Docosanoylcarnitine [cytoplasm]
   Genes: Slc22a19 or Slc22a30 or Slc22a26 or Slc22a28 or Slc22a27 or Slc22a29 or Slc22a1 or Slc25a20 or Slc25a29 or Slc22a4

65. Carnitine O-Acetyltransferase
   CoA + Docosanoylcarnitine <=> L-Carnitine + Docosanoyl Coenzyme A  (mitochondrion)
   Genes: Crat or Cpt2

66. HMR 2706
   L-Carnitine [cytoplasm] + Docosenoylcarnitine [mitochondrion] <=> L-Carnitine [mitochondrion] + Docosenoylcarnitine [cytoplasm]
   Genes: Slc22a19 or Slc22a30 or Slc22a26 or Slc22a28 or Slc22a27 or Slc22a29 or Slc22a1 or Slc25a20 or Slc25a29 or Slc22a4

67. Carnitine O-Acetyltransferase
   L-Carnitine + Docosenoyl Coenzyme A <=> CoA + Docosenoylcarnitine  (mitochondrion)
   Genes: Crat or Cpt2

68. HMR 2709
   L-Carnitine [cytoplasm] + Docosenoylcarnitine(11) [mitochondrion] <=> L-Carnitine [mitochondrion] + Docosenoylcarnitine(11) [cytoplasm]
   Genes: Slc22a19 or Slc22a30 or Slc22a26 or Slc22a28 or Slc22a27 or Slc22a29 or Slc22a1 or Slc25a20 or Slc25a29 or Slc22a4

69. Carnitine O-Acetyltransferase
   L-Carnitine + 11Z-Docosenoyl Coenzyme A <=> CoA + Docosenoylcarnitine(11)  (mitochondrion)
   Genes: Crat or Cpt2

70. HMR 2712
   L-Carnitine [cytoplasm] + Octadecatrienoylcarnitine [mitochondrion] <=> L-Carnitine [mitochondrion] + Octadecatrienoylcarnitine [cytoplasm]
   Genes: Slc22a19 or Slc22a30 or Slc22a26 or Slc22a28 or Slc22a27 or Slc22a29 or Slc22a1 or Slc25a20 or Slc25a29 or Slc22a4

71. Carnitine O-Acetyltransferase
   CoA + Octadecatrienoylcarnitine <=> L-Carnitine + Alpha-Linolenoyl Coenzyme A  (mitochondrion)
   Genes: Crat or Cpt2

72. HMR 2715
   L-Carnitine [mitochondrion] + 6Z,9Z,12Z,15Z-Octadecatetraenoylcarnitine [cytoplasm] <=> L-Carnitine [cytoplasm] + 6Z,9Z,12Z,15Z-Octadecatetraenoylcarnitine [mitochondrion]
   Genes: Slc22a19 or Slc22a30 or Slc22a26 or Slc22a28 or Slc22a27 or Slc22a29 or Slc22a1 or Slc25a20 or Slc25a29 or Slc22a4

73. HMR 2718
   L-Carnitine [mitochondrion] + 8Z,11Z,14Z,17Z-Eicosatetraenoylcarnitine [cytoplasm] <=> L-Carnitine [cytoplasm] + 8Z,11Z,14Z,17Z-Eicosatetraenoylcarnitine [mitochondrion]
   Genes: Slc22a19 or Slc22a30 or Slc22a26 or Slc22a28 or Slc22a27 or Slc22a29 or Slc22a1 or Slc25a20 or Slc25a29 or Slc22a4

74. HMR 2722
   L-Carnitine [mitochondrion] + 5Z,8Z,11Z,14Z,17Z-Eicosapentaenoylcarnitine [cytoplasm] <=> L-Carnitine [cytoplasm] + 5Z,8Z,11Z,14Z,17Z-Eicosapentaenoylcarnitine [mitochondrion]
   Genes: Slc22a19 or Slc22a30 or Slc22a26 or Slc22a28 or Slc22a27 or Slc22a29 or Slc22a1 or Slc25a20 or Slc25a29 or Slc22a4

75. HMR 2727
   L-Carnitine [mitochondrion] + 7Z,10Z,13Z,16Z,19Z-Docosapentaenoylcarnitine [cytoplasm] <=> L-Carnitine [cytoplasm] + 7Z,10Z,13Z,16Z,19Z-Docosapentaenoylcarnitine [mitochondrion]
   Genes: Slc22a19 or Slc22a30 or Slc22a26 or Slc22a28 or Slc22a27 or Slc22a29 or Slc22a1 or Slc25a20 or Slc25a29 or Slc22a4

76. HMR 2731
   L-Carnitine [cytoplasm] + Docosahexaenoylcarnitine [mitochondrion] <=> L-Carnitine [mitochondrion] + Docosahexaenoylcarnitine [cytoplasm]
   Genes: Slc22a19 or Slc22a30 or Slc22a26 or Slc22a28 or Slc22a27 or Slc22a29 or Slc22a1 or Slc25a20 or Slc25a29 or Slc22a4

77. HMR 2734
   L-Carnitine [mitochondrion] + 11Z,14Z,17Z-Eicosatrienoylcarnitine [cytoplasm] <=> L-Carnitine [cytoplasm] + 11Z,14Z,17Z-Eicosatrienoylcarnitine [mitochondrion]
   Genes: Slc22a19 or Slc22a30 or Slc22a26 or Slc22a28 or Slc22a27 or Slc22a29 or Slc22a1 or Slc25a20 or Slc25a29 or Slc22a4

78. Carnitine O-Acetyltransferase
   L-Carnitine + 11Z,14Z,17Z-Eicosatrienoyl Coenzyme A <=> CoA + 11Z,14Z,17Z-Eicosatrienoylcarnitine  (mitochondrion)
   Genes: Crat or Cpt2

79. HMR 2737
   L-Carnitine [mitochondrion] + 13Z,16Z,19Z-Docosatrienoylcarnitine [cytoplasm] <=> L-Carnitine [cytoplasm] + 13Z,16Z,19Z-Docosatrienoylcarnitine [mitochondrion]
   Genes: Slc22a19 or Slc22a30 or Slc22a26 or Slc22a28 or Slc22a27 or Slc22a29 or Slc22a1 or Slc25a20 or Slc25a29 or Slc22a4

80. Carnitine O-Acetyltransferase
   L-Carnitine + 13Z,16Z,19Z-Docosatrienoyl Coenzyme A <=> CoA + 13Z,16Z,19Z-Docosatrienoylcarnitine  (mitochondrion)
   Genes: Crat or Cpt2

81. HMR 2740
   L-Carnitine [mitochondrion] + 10Z,13Z,16Z,19Z-Docosatetraenoylcarnitine [cytoplasm] <=> L-Carnitine [cytoplasm] + 10Z,13Z,16Z,19Z-Docosatetraenoylcarnitine [mitochondrion]
   Genes: Slc22a19 or Slc22a30 or Slc22a26 or Slc22a28 or Slc22a27 or Slc22a29 or Slc22a1 or Slc25a20 or Slc25a29 or Slc22a4

82. Carnitine O-Acetyltransferase
   L-Carnitine + 10Z,13Z,16Z,19Z-Docosatetraenoyl Coenzyme A <=> CoA + 10Z,13Z,16Z,19Z-Docosatetraenoylcarnitine  (mitochondrion)
   Genes: Crat or Cpt2

83. (9Z,12Z)-octadecadienoyl-l-carnitine:carnitine antiport (Cytosol to mitochondira)
   L-Carnitine [mitochondrion] + Linoleyl Carnitine [cytoplasm] <=> L-Carnitine [cytoplasm] + Linoleyl Carnitine [mitochondrion]
   Genes: Slc22a19 or Slc22a30 or Slc22a26 or Slc22a28 or Slc22a27 or Slc22a29 or Slc22a1 or Slc25a20 or Slc25a29 or Slc22a4

84. (6Z,9Z,12Z)-octadecatrienoyl-l-carnitine:carnitine antiport (Cytosol to mitochondira)
   L-Carnitine [mitochondrion] + Gamma-Linolenoylcarnitine [cytoplasm] <=> L-Carnitine [cytoplasm] + Gamma-Linolenoylcarnitine [mitochondrion]
   Genes: Slc22a19 or Slc22a30 or Slc22a26 or Slc22a28 or Slc22a27 or Slc22a29 or Slc22a1 or Slc25a20 or Slc25a29 or Slc22a4

85. HMR 2753
   L-Carnitine [cytoplasm] + 8Z,11Z,14Z-Eicosatrienoylcarnitine [mitochondrion] <=> L-Carnitine [mitochondrion] + 8Z,11Z,14Z-Eicosatrienoylcarnitine [cytoplasm]
   Genes: Slc22a19 or Slc22a30 or Slc22a26 or Slc22a28 or Slc22a27 or Slc22a29 or Slc22a1 or Slc25a20 or Slc25a29 or Slc22a4

86. HMR 2760
   L-Carnitine [cytoplasm] + Ocosatetraenoylcarnitine [mitochondrion] <=> Ocosatetraenoylcarnitine [cytoplasm] + L-Carnitine [mitochondrion]
   Genes: Slc22a19 or Slc22a30 or Slc22a26 or Slc22a28 or Slc22a27 or Slc22a29 or Slc22a1 or Slc25a20 or Slc25a29 or Slc22a4

87. HMR 2764
   L-Carnitine [mitochondrion] + 4Z,7Z,10Z,13Z,16Z-Docosapentaenoylcarnitine [cytoplasm] <=> L-Carnitine [cytoplasm] + 4Z,7Z,10Z,13Z,16Z-Docosapentaenoylcarnitine [mitochondrion]
   Genes: Slc22a19 or Slc22a30 or Slc22a26 or Slc22a28 or Slc22a27 or Slc22a29 or Slc22a1 or Slc25a20 or Slc25a29 or Slc22a4

88. HMR 2769
   L-Carnitine [cytoplasm] + 11Z,14Z-Eicosadienoylcarnitine [mitochondrion] <=> L-Carnitine [mitochondrion] + 11Z,14Z-Eicosadienoylcarnitine [cytoplasm]
   Genes: Slc22a19 or Slc22a30 or Slc22a26 or Slc22a28 or Slc22a27 or Slc22a29 or Slc22a1 or Slc25a20 or Slc25a29 or Slc22a4

89. Carnitine O-Acetyltransferase
   L-Carnitine + (11Z,14Z)-Icosadienoyl Coenzyme A <=> CoA + 11Z,14Z-Eicosadienoylcarnitine  (mitochondrion)
   Genes: Crat or Cpt2

90. HMR 2772
   L-Carnitine [mitochondrion] + 13Z,16Z-Docosadienoylcarnitine [cytoplasm] <=> L-Carnitine [cytoplasm] + 13Z,16Z-Docosadienoylcarnitine [mitochondrion]
   Genes: Slc22a19 or Slc22a30 or Slc22a26 or Slc22a28 or Slc22a27 or Slc22a29 or Slc22a1 or Slc25a20 or Slc25a29 or Slc22a4

91. Carnitine O-Acetyltransferase
   L-Carnitine + 13Z,16Z-Docosadienoyl Coenzyme A <=> H+ + CoA + 13Z,16Z-Docosadienoylcarnitine  (mitochondrion)
   Genes: Crat or Cpt2

92. HMR 2775
   L-Carnitine [mitochondrion] + 10Z,13Z,16Z-Docosatrienoylcarnitine [cytoplasm] <=> L-Carnitine [cytoplasm] + 10Z,13Z,16Z-Docosatrienoylcarnitine [mitochondrion]
   Genes: Slc22a19 or Slc22a30 or Slc22a26 or Slc22a28 or Slc22a27 or Slc22a29 or Slc22a1 or Slc25a20 or Slc25a29 or Slc22a4

93. Carnitine O-Acetyltransferase
   L-Carnitine + 10Z,13Z,16Z-Docosatrienoyl Coenzyme A <=> CoA + 10Z,13Z,16Z-Docosatrienoylcarnitine  (mitochondrion)
   Genes: Crat or Cpt2

94. Equilibrative nucleoside transporter, mitochondrial
   Adenosine [cytoplasm] <=> Adenosine [mitochondrion]
   Genes: Slc29a1